CoA synthesis in an organism or community that the file does not name
Subsystem of Aliivibrio_sp_A31_bc75_testmultiplegenomes (TheMEMOLab/SalmonMicrobialGenomeAtlas_SMGA), a genome-scale metabolic model of an organism or community that the file does not name. It holds 11 reactions and 8 genes.

- apoprotein + CoA => acyl carrier protein + H+ + adenosine 3,5-bismonophosphate(4-) in the cytosol. acyl-carrier protein synthase (EC 2.7.8.7), encoded by Aliivibrio_sp._A31_bc75__testmultiplegenomes.RAST.CDS.2398.
- 3-methyl-2-oxobutanoate + H2O + 5,10-Methylenetetrahydrofolate => 2-Dehydropantoate + 5,6,7,8-Tetrahydrofolate in the cytosol. 3-methyl-2-oxobutanoate hydroxymethyltransferase (EC 2.1.2.11), encoded by Aliivibrio_sp._A31_bc75__testmultiplegenomes.RAST.CDS.1473.
- 2-Dehydropantoate + H+ + NADPH <=> NADP+ + (R)-Pantoate in the cytosol. 2 dehydropantoate 2 reductase, encoded by Aliivibrio_sp._A31_bc75__testmultiplegenomes.RAST.CDS.1153.
- beta-alanine + ATP + (R)-Pantoate => AMP + H+ + (R)-Pantothenate + Diphosphate in the cytosol. pantothenate synthase (EC 6.3.2.1), encoded by Aliivibrio_sp._A31_bc75__testmultiplegenomes.RAST.CDS.1474.
- ATP + (R)-Pantothenate => D-4-Phosphopantothenate + ADP + H+ in the cytosol. Pantothenate Kinase (EC 2.7.1.33), encoded by Aliivibrio_sp._A31_bc75__testmultiplegenomes.RAST.CDS.2027.
- D-4-Phosphopantothenate + ATP + L-cysteine => N-((R)-4-Phosphopantothenoyl)-L-cysteine + AMP + H+ + Diphosphate in the cytosol. Phosphopantothenate-Cysteine Ligase (EC 6.3.2, 6.3.2.5), encoded by Aliivibrio_sp._A31_bc75__testmultiplegenomes.RAST.CDS.1767.
- N-((R)-4-Phosphopantothenoyl)-L-cysteine + H+ => CO2 + Pantetheine 4-phosphate in the cytosol. Phosphopantothenoylcysteine Decarboxylase (EC 4.1.1.36), encoded by Aliivibrio_sp._A31_bc75__testmultiplegenomes.RAST.CDS.1767.
- ATP + H+ + Pantetheine 4-phosphate => Dephospho-CoA + Diphosphate in the cytosol. Phosphopantetheine Adenylyltransferase (Ec 2.7.7.3), encoded by Aliivibrio_sp._A31_bc75__testmultiplegenomes.RAST.CDS.1759.
- ATP + Dephospho-CoA => ADP + CoA + H+ in the cytosol. Dephospho Coenzyme A Kinase (EC 2.7.1.24), encoded by Aliivibrio_sp._A31_bc75__testmultiplegenomes.RAST.CDS.1492.
- ATP + pantetheine <=> ADP + H+ + Pantetheine 4-phosphate in the cytosol. ATP:Pantothenate 4-Phosphotransferase, encoded by Aliivibrio_sp._A31_bc75__testmultiplegenomes.RAST.CDS.2027.
- D-4-Phosphopantothenate + CTP + L-cysteine => N-((R)-4-Phosphopantothenoyl)-L-cysteine + CMP + H+ + Diphosphate in the cytosol. (R)-4-Phosphopantothenate:L-Cysteine Ligase Ec:6.3.2.5, encoded by Aliivibrio_sp._A31_bc75__testmultiplegenomes.RAST.CDS.1767.

Genes: Aliivibrio_sp._A31_bc75__testmultiplegenomes.RAST.CDS.2398, Aliivibrio_sp._A31_bc75__testmultiplegenomes.RAST.CDS.1492, Aliivibrio_sp._A31_bc75__testmultiplegenomes.RAST.CDS.1153, Aliivibrio_sp._A31_bc75__testmultiplegenomes.RAST.CDS.1473, Aliivibrio_sp._A31_bc75__testmultiplegenomes.RAST.CDS.1474, Aliivibrio_sp._A31_bc75__testmultiplegenomes.RAST.CDS.2027, Aliivibrio_sp._A31_bc75__testmultiplegenomes.RAST.CDS.1767, Aliivibrio_sp._A31_bc75__testmultiplegenomes.RAST.CDS.1759